AGORA2 Helicobacter pylori Hp H 36: Alanine and aspartate metabolism
Organism: Helicobacter pylori Hp H 36
10 reactions and 10 genes.
Reactions are grouped by the subsystem they have in other AGORA2 strains.

reaction | equation | compartment | EC | gene rule | PMID
ALAD_L: L-alanine dehydrogenase | L-alanine + H2O + NAD+ => H+ + NADH + Ammonium + Pyruvate | cytoplasm | 1.4.1.1 | 992044.3.1640.peg | -
ALAR: Alanine Racemase | L-alanine <=> D-alanine | cytoplasm | 5.1.1.1 | 992044.3.1003.peg | -
ALAALA: D-alanine--D-alanine ligase (EC 6.3.2.4) | 2 D-alanine + ATP => ADP + D-Alanyl-D-alanine + H+ + phosphate | cytoplasm | 6.3.2.4 | - | -
DAAD: D-Amino acid dehydrogenase | D-alanine + FAD + H2O => FADH2 + Ammonium + Pyruvate | cytoplasm | 1.4.99.1 | AYS58_RS04790 | -
ARGSL: Argininosuccinate Lyase | N(omega)-(L-Arginino)succinate <=> L-arginine + Fumarate | cytoplasm | 4.3.2.1 | 992044.3.1258_25.peg | -
ASPNH4Li: L Aspartate ammonia ligase ADP forming, irreversible | L-aspartate + ATP + Ammonium => ADP + L-asparagine + H+ + phosphate | cytoplasm | - | WP_001197140.1 | -
HAGAT: L-Asparagine:hydroxylamine gamma-aspartyltransferase | L-asparagine + H+ + Hydroxylamine <=> L-Aspartylhydroxamate + Ammonium | cytoplasm | - | WP_000117363.1 | -
r0127: L-Asparagine Amidohydrolase / Cyanoamino Acid Metabolism / Nitrogen Metabolism Ec:3.5.1.1 Ec:3.5.1.38 | L-asparagine + H2O => L-aspartate + Ammonium | cytoplasm | 3.5.1.38 | 992044.3.967_15.peg | -
ASPT: L-aspartase | L-aspartate => Fumarate + Ammonium | cytoplasm | 4.3.1.1 | WP_001217501.1 or AYS58_RS04255 | -
ASPTA: Aspartate Transaminase | 2-Oxoglutarate + L-aspartate <=> L-glutamate + Oxaloacetate | cytoplasm | 2.6.1.1 | 992044.3.909.peg | -

Genes: 992044.3.1640.peg, 992044.3.1003.peg, 992044.3.1258_25.peg, WP_001197140.1, WP_001217501.1, AYS58_RS04255, 992044.3.909.peg, AYS58_RS04790, WP_000117363.1, 992044.3.967_15.peg